One subsystem of Model Exported from COBRA Toolbox (emilpaulitz/PCM), a genome-scale metabolic model of Arabidopsis thaliana: 52 reactions.

Boundary reactions, chloroplast, leaves the system: Lipid backbone; FA 18:2(9Z,12Z) chain; FA 18:3(9Z,12Z,15Z) chain; Chlorophyll backbone; CDP-DG C34 backbone; PA backbone; PGP backbone; MGMG backbone; LPA backbone; Lipid chain; Lipid; FA 16:0 chain; FA 16:1(7Z) chain; FA 16:2(7Z,10Z) chain; FA 16:3(7Z,10Z,13Z) chain; FA 18:0 chain; Phytyl chain; fatty acid backbone; MGDG backbone; DGDG backbone; DG backbone; TG backbone; FA 18:1(9Z) chain; PC backbone; PG backbone; SQDG backbone; Starch, X+3 glucose units; C25-Allenic-apo-aldehyde.

Boundary reactions, cytosol, leaves the system: [FA0201] FA 18:4;O [(15Z)-12-Oxophyto-10,15-dienoate]; Riboflavin; 4-Aminobenzoate; p-ABA; trans-Zeatin riboside; [FA0705] CoA 16:0 [Palmitoyl-CoA]; [FA0705] CoA 18:0 [Stearoyl-CoA]; [FA0705] CoA 18:1(9Z) [Oleoyl-CoA]; [FA0705] CoA 18:2(9Z,12Z) [Linoleoyl-CoA]; [FA0705] CoA 18:3(9Z,12Z,15Z) [Linolenoyl-CoA]; N-Carbamoyl-L-aspartate; Cytidine 5-monophosphate; Choline; Fumarate; Homocysteine; Lysine; 3-Methyl-2-oxobutanoate; Nicotinic acid ribonucleotide; O2, oxygen; 5-Phosphoribosyl 1-pyrophosphate; Phenylalanine; Shikimate; Serine; Adenosylhomocysteine; 3-beta-D-Galactosyl-sn-glycerol.

Subsystem: export